Path2Models BMID000000140864: genome-scale metabolic model of Methylobacterium populi (strain ATCC BAA-705 / NCIMB 13946 / BJ001)
Generated automatically from KEGG and MetaCyc with the SuBliMinaL Toolbox for the Path2Models project (PMID 24180668). The file also holds 2030 placeholder transport steps without genes, one for each metabolite, which are not listed.

The model has 2118 reactions, 3999 metabolites and 1804 genes. Metabolites by compartment: intracellular 1983, extracellular 1983, biomass 33.
The model assigns no subsystems; reactions are grouped by the KEGG pathway of their KEGG reaction, so a group may be only a fragment of its pathway. Arrows are two-way because the pipeline did not curate directions.

Subsystems (reactions, genes):
- Reactions with no subsystem: 766, 640
- Purine metabolism: 96, 146
- Pyrimidine metabolism: 80, 78
- Porphyrin and chlorophyll metabolism: 72, 87
- Arginine and proline metabolism: 62, 94
- Glyoxylate and dicarboxylate metabolism: 46, 99
- Fatty acid biosynthesis: 45, 20
- Pyruvate metabolism: 44, 64
- Glycolysis / Gluconeogenesis: 42, 66
- Glycine, serine and threonine metabolism: 42, 76
- Methane metabolism: 40, 102
- Carbon fixation pathways in prokaryotes: 39, 89
- Cysteine and methionine metabolism: 35, 45
- Amino sugar and nucleotide sugar metabolism: 33, 49
- Phenylalanine, tyrosine and tryptophan biosynthesis: 32, 39
- Alanine, aspartate and glutamate metabolism: 31, 51
- Starch and sucrose metabolism: 30, 35
- Pentose phosphate pathway: 29, 53
- Glycerophospholipid metabolism: 29, 32
- Folate biosynthesis: 27, 34
- Citrate cycle (TCA cycle): 26, 38
- One carbon pool by folate: 26, 25
- Aminoacyl-tRNA biosynthesis: 26, 53
- Carotenoid biosynthesis: 25, 16
- Butanoate metabolism: 24, 36
- Valine, leucine and isoleucine biosynthesis: 24, 21
- Vitamin B6 metabolism: 24, 22
- Valine, leucine and isoleucine degradation: 23, 27
- Fatty acid degradation: 23, 23
- Nicotinate and nicotinamide metabolism: 23, 31
- Carbon fixation in photosynthetic organisms: 22, 42
- Nitrogen metabolism: 22, 44
- Histidine metabolism: 20, 30
- Fructose and mannose metabolism: 19, 23
- Propanoate metabolism: 19, 24
- Ubiquinone and other terpenoid-quinone biosynthesis: 19, 11
- Tyrosine metabolism: 19, 15
- Pantothenate and CoA biosynthesis: 19, 32
- Glutathione metabolism: 18, 46
- Terpenoid backbone biosynthesis: 18, 25
- Phenylalanine metabolism: 18, 21
- Biosynthesis of unsaturated fatty acids: 17, 19
- Tryptophan metabolism: 17, 30
- Lysine biosynthesis: 16, 27
- Biotin metabolism: 16, 19
- Fatty acid elongation: 15, 17
- Sulfur metabolism: 15, 26
- Lysine degradation: 14, 20
- Peptidoglycan biosynthesis: 14, 20
- Riboflavin metabolism: 14, 18
- Aminobenzoate degradation: 13, 16
- Lipopolysaccharide biosynthesis: 12, 16
- Thiamine metabolism: 12, 19
- Cyanoamino acid metabolism: 11, 17
- Selenocompound metabolism: 11, 14
- Benzoate degradation: 10, 19
- Glycerolipid metabolism: 10, 16
- Inositol phosphate metabolism: 9, 17
- Galactose metabolism: 9, 14
- Styrene degradation: 9, 19
- Chlorocyclohexane and chlorobenzene degradation: 9, 8
- alpha-Linolenic acid metabolism: 9, 7
- Geraniol degradation: 8, 6
- C5-Branched dibasic acid metabolism: 8, 12
- Chloroalkane and chloroalkene degradation: 8, 11
- Streptomycin biosynthesis: 8, 28
- D-Glutamine and D-glutamate metabolism: 7, 21
- beta-Alanine metabolism: 7, 10
- Dioxin degradation: 7, 7
- Polycyclic aromatic hydrocarbon degradation: 7, 3
- Ascorbate and aldarate metabolism: 6, 10
- Atrazine degradation: 6, 19
- Steroid degradation: 6, 1
- Tropane, piperidine and pyridine alkaloid biosynthesis: 5, 4
- Taurine and hypotaurine metabolism: 5, 10
- Xylene degradation: 5, 6
- Toluene degradation: 5, 8
- Limonene and pinene degradation: 5, 6
- Sesquiterpenoid and triterpenoid biosynthesis: 5, 6
- Pentose and glucuronate interconversions: 4, 8
- Caprolactam degradation: 4, 8
- Bisphenol degradation: 4, 1
- Polyketide sugar unit biosynthesis: 4, 15
- Naphthalene degradation: 4, 1
- Lipoic acid metabolism: 4, 2
- Synthesis and degradation of ketone bodies: 3, 6
- Glucosinolate biosynthesis: 3, 3
- Isoquinoline alkaloid biosynthesis: 3, 3
- Fluorobenzoate degradation: 3, 3
- Phosphonate and phosphinate metabolism: 3, 3
- D-Arginine and D-ornithine metabolism: 3, 1
- D-Alanine metabolism: 3, 5
- Butirosin and neomycin biosynthesis: 3, 7
- Arachidonic acid metabolism: 3, 7
- Steroid biosynthesis: 3, 4
- Novobiocin biosynthesis: 2, 6
- Sphingolipid metabolism: 2, 2
- Benzoxazinoid biosynthesis: 1, 3
- Biosynthesis of vancomycin group antibiotics: 1, 5
- Tetracycline biosynthesis: 1, 4
- Aflatoxin biosynthesis: 1, 4
- Biosynthesis of type II polyketide products: 1, 4
- Zeatin biosynthesis: 1, 1
- Ethylbenzene degradation: 1, 1
- Phenylpropanoid biosynthesis: 1, 1
- Penicillin and cephalosporin biosynthesis: 1, 1
- Stilbenoid, diarylheptanoid and gingerol biosynthesis: 1, 1
- Biosynthesis of ansamycins: 1, 3
- Nitrotoluene degradation: 1, 3
- Linoleic acid metabolism: 1, 1
- Retinol metabolism: 1, 2

Biomass reaction BIOMASS_REACTION: glycine + L-tyrosine zwitterion + L-aspartate(1-) + L-lysinium(1+) + L-threonine zwitterion + L-isoleucine zwitterion + L-leucine zwitterion + L-valine zwitterion + L-argininium(1+) + L-asparagine zwitterion + glutamate(1-) + L-glutamine zwitterion + L-proline + L-histidine zwitterion + L-alanine zwitterion + L-serine + L-cysteine zwitterion + L-methionine zwitterion + L-phenylalanine + L-tryptophan zwitterion + AMP + GMP(3-) + CMP + UMP(2-) + dAMP + dGMP(2-) + dCMP(2-) + dTMP + glycogen + ATP => ADP + phosphate + biomass